Fatty acid biosynthesis in Escherichia coli KTE98
Subsystem of AGORA2 Escherichia coli KTE98, a genome-scale metabolic model of Escherichia coli KTE98, version 2.01. It holds 3 reactions and 2 genes.

- 3-Hydroxy-OPC4-CoA + NAD+ <-> 3-Oxo-OPC4-CoA + H+ + NADH in the cytosol. 3-Hydroxy-OPC4-CoA :NAD+ Oxidoreductase, encoded by A1WI_RS18670 or A1WI_RS10590.
- 3-Hydroxy-OPC6-CoA + NAD+ <-> 3-Oxo-OPC6-CoA + H+ + NADH in the cytosol. 3-Hydroxy-OPC6-CoA:NAD+ Oxidoreductase, encoded by A1WI_RS10590 or A1WI_RS18670.
- 3-Hydroxy-OPC8-CoA + NAD+ <-> 3-Oxo-OPC8-CoA + H+ + NADH in the cytosol. 3-Hydroxy-OPC8-CoA:NAD+ Oxidoreductase, encoded by A1WI_RS18670 or A1WI_RS10590.

Genes: A1WI_RS18670, A1WI_RS10590